Thiamine metabolism in an organism or community that the file does not name
Subsystem of Escherichia_33 (cgj-tang/MAMBO_MCMC_run), a genome-scale metabolic model of an organism or community that the file does not name. It holds 4 reactions and 4 genes.
The model file names no subsystems; reactions are grouped by the subsystem or pathway that their identifiers have in BiGG, VMH, KEGG or MetaCyc, so a group may be only a fragment of its pathway.

reaction | equation | compartment | EC | gene rule | PMID
rxn03909_c0: 1-Deoxy-D-xylulose-5-phosphate pyruvate-lyase (carboxylating) | Pyruvate + H+ + Glyceraldehyde3-phosphate → CO2 + 1-deoxy-D-xylulose5-phosphate | cytosol_0 | 2.2.1.7 | kb|g.3206.peg.3263 | -
rxn02305_c0: 2-Methyl-4-amino-5-hydroxymethylpyrimidine-diphosphate:4-methyl-5- | H+ + 4-Methyl-5--2-phosphoethyl-thiazole + 4-Amino-2-methyl-5-diphosphomethylpyrimidine ⇌ PPi + Thiamine phosphate | cytosol_0 | 2.5.1.3 | kb|g.3206.peg.1683 | -
rxn00438_c0: ATP:thiamin-phosphate phosphotransferase | ATP + Thiamine phosphate ⇌ ADP + TPP | cytosol_0 | 2.7.4.16 | kb|g.3206.peg.3599 | -
rxn01538_c0: ATP:thiamine phosphotransferase | ATP + Thiamin ⇌ ADP + Thiamine phosphate | cytosol_0 | 2.7.1.89 | kb|g.3206.peg.775 | -